Model Exported from COBRA Toolbox (jensenlab/BacterAI): Pyruvate metabolism
Organism: an organism or community that the file does not name
6 reactions and 5 genes.
The model file names no subsystems; reactions are grouped by the subsystem or pathway that their identifiers have in BiGG, VMH, KEGG or MetaCyc, so a group may be only a fragment of its pathway.

1. Acetyl phosphate phosphohydrolase (R00317), EC 3.6.1.7
   H2O + Acetylphosphate => Phosphate + Acetate + H+  (cytosol)
   Genes: SMU_1725

2. Orthophosphate:oxaloacetate carboxyl-lyase (phosphorylating) (R00345), EC 4.1.1.31
   H2O + CO2 + Phosphoenolpyruvate => Phosphate + Oxaloacetate + H+  (cytosol)
   Genes: SMU_712

3. NTP:pyruvate O2-phosphotransferase (R02320(dUTP)), EC 2.7.1.40
   Phosphoenolpyruvate + H+ + dUDP => Pyruvate + dUTP  (cytosol)
   Genes: SMU_1190

4. Acetyl-CoA:formate C-acetyltransferase (R00212), EC 2.3.1.54
   CoA + Pyruvate <=> Acetyl-CoA + Formate  (cytosol)
   Genes: SMU_402 or SMU_493

5. NTP:pyruvate O2-phosphotransferase (R02320(dCTP)), EC 2.7.1.40
   Phosphoenolpyruvate + H+ + dCDP => Pyruvate + dCTP  (cytosol)
   Genes: SMU_1190

6. NTP:pyruvate O2-phosphotransferase (R02320(dTTP)), EC 2.7.1.40
   Phosphoenolpyruvate + H+ + dTDP => Pyruvate + TTP  (cytosol)
   Genes: SMU_1190

Genes: SMU_402, SMU_493, SMU_1725, SMU_712, SMU_1190